One subsystem of Path2Models BMID000000140220, a genome-scale metabolic model of Chromobacterium violaceum (strain ATCC 12472 / DSM 30191 / JCM 1249 / NBRC 12614 / NCIMB 9131 / NCTC 9757): 25 reactions and 42 genes.
The model assigns no subsystems; reactions are grouped by the KEGG pathway of their KEGG reaction, so a group may be only a fragment of its pathway. Arrows are two-way because the pipeline did not curate directions.

1. Succinate-semialdehyde:NADP+ oxidoreductase, EC 1.2.1.16, 1.2.1.79
   2 H(+) + succinate(2-) + NADPH <-> 4-oxobutanoate + H2O + NADP(+)  (intracellular)
   Genes: gabD or MetaCyc_GHUD_4023_MONOMER
   KEGG R00714

2. Succinate-semialdehyde:NAD+ oxidoreductase, EC 1.2.1.16, 1.2.1.24
   2 H(+) + NADH(2-) + succinate(2-) <-> 4-oxobutanoate + H2O + NAD(+)  (intracellular)
   Genes: gabD
   KEGG R00713

3. 3,4-dihydroxyphenylethyleneglycol:NAD+ oxidoreductase, EC 1.1.1.1
   3,4-dihydroxyphenylethyleneglycol + NAD(+) <-> H(+) + NADH(2-) + 3,4-dihydroxymandelaldehyde  (intracellular)
   Genes: CV_RS03605 or CV_RS03960 or adhE or yiaY or MetaCyc_GHUD_752_MONOMER or MetaCyc_GHUD_820_MONOMER or MetaCyc_GHUD_1166_MONOMER or MetaCyc_GHUD_2106_MONOMER or MetaCyc_GHUD_2787_MONOMER
   KEGG R04880

4. 3,4-Dihydroxymandelaldehyde:NAD+ oxidoreductase, EC 1.2.1.3, 1.2.1.5
   H(+) + H(+) + NADH(2-) + 3,4-dihydroxymandelate <-> 3,4-dihydroxymandelaldehyde + H2O + NAD(+)  (intracellular)
   Genes: MetaCyc_GHUD_393_MONOMER or MetaCyc_GHUD_1253_MONOMER or MetaCyc_GHUD_1722_MONOMER or MetaCyc_GHUD_2074_MONOMER or MetaCyc_GHUD_2547_MONOMER
   KEGG R04882

5. 4-Hydroxyphenylethanol:NAD+ oxidoreductase, EC 1.1.1.1, 1.1.1.90
   H(+) + NADH(2-) + (4-hydroxyphenyl)acetaldehyde <-> 2-(4-hydroxyphenyl)ethanol + NAD(+)  (intracellular)
   Genes: MetaCyc_GHUD_752_MONOMER or MetaCyc_GHUD_820_MONOMER or MetaCyc_GHUD_1166_MONOMER or MetaCyc_GHUD_2106_MONOMER or MetaCyc_GHUD_2787_MONOMER
   KEGG R04304

6. 3,4-Dihydroxyphenylacetaldehyde:NAD+ oxidoreductase, EC 1.2.1.29, 1.2.1.3, 1.2.1.5
   2 H(+) + NADH(2-) + (3,4-dihydroxyphenyl)acetate <-> 3,4-dihydroxyphenylacetaldehyde + H2O + NAD(+)  (intracellular)
   Genes: MetaCyc_GHUD_393_MONOMER or MetaCyc_GHUD_1253_MONOMER or MetaCyc_GHUD_1722_MONOMER or MetaCyc_GHUD_2074_MONOMER or MetaCyc_GHUD_2547_MONOMER
   KEGG R03300

7. 3-Methoxy-4-hydroxyphenylglycolaldehyde:NAD+ oxidoreductase, EC 1.2.1.3, 1.2.1.5
   2 H(+) + NADH(2-) + vanillylmandelate <-> 3-methoxy-4-hydroxyphenylglycolaldehyde + H2O + NAD(+)  (intracellular)
   Genes: MetaCyc_GHUD_393_MONOMER or MetaCyc_GHUD_1253_MONOMER or MetaCyc_GHUD_1722_MONOMER or MetaCyc_GHUD_2074_MONOMER or MetaCyc_GHUD_2547_MONOMER
   KEGG R04891

8. 4-Maleylacetoacetate cis-trans-isomerase, EC 5.2.1.2
   4-maleylacetoacetate <-> 4-fumarylacetoacetate(2-)  (intracellular)
   Genes: maiA or MetaCyc_GHUD_987_MONOMER
   KEGG R03181

9. 4-fumarylacetoacetate fumarylhydrolase, EC 3.7.1.2
   H2O + 4-fumarylacetoacetate(2-) <-> H(+) + acetoacetate + fumarate(2-)  (intracellular)
   Genes: CV_RS04725 or MetaCyc_GHUD_986_MONOMER
   KEGG R01364

10. Homogentisate:oxygen 1,2-oxidoreductase (decyclizing), EC 1.13.11.5
   H(+) + 4-maleylacetoacetate <-> homogentisate + dioxygen  (intracellular)
   Genes: CV_RS04720 or MetaCyc_GHUD_985_MONOMER
   KEGG R02519

11. 4-Hydroxyphenylpyruvate:oxygen oxidoreductase (hydroxylating,decarboxylating), EC 1.13.11.27
   CO(2) + homogentisate <-> 3-(4-hydroxyphenyl)pyruvate + dioxygen  (intracellular)
   Genes: hppD or MetaCyc_GHUD_984_MONOMER
   KEGG R02521

12. L-tyrosine:2-oxoglutarate aminotransferase, EC 2.6.1.1, 2.6.1.5, 2.6.1.57, 2.6.1.9
   2-oxoglutarate + L-tyrosine zwitterion <-> 3-(4-hydroxyphenyl)pyruvate + L-glutamate  (intracellular)
   Genes: CV_RS00160 or hisC or CV_RS01565 or CV_RS11645
   KEGG R00734

13. L-Tyrosine:oxygen oxidoreductase (deaminating), EC 1.4.3.2
   H(+) + H2O + dioxygen + L-tyrosine zwitterion <-> H(+) + NH4(+) + 3-(4-hydroxyphenyl)pyruvate + hydrogen peroxide  (intracellular)
   Genes: CV_RS00160 or CV_RS01565 or hisC or CV_RS11645
   KEGG R00729

14. L-tyrosine:pyruvate aminotransferase, EC 2.6.1.58
   pyruvate + L-tyrosine zwitterion <-> 3-(4-hydroxyphenyl)pyruvate + L-alanine zwitterion  (intracellular)
   Genes: CV_RS00160 or CV_RS01565 or hisC or CV_RS11645
   KEGG R09254

15. 5,6-dihydroxyindole:oxygen oxidoreductase, EC 1.14.18.1
   2 H2O + 2 indole-5,6-quinone <-> 2 5,6-dihydroxyindole + dioxygen  (intracellular)
   Genes: CV_RS16080
   KEGG R04884

16. R03674, EC 1.14.18.1
   H(+) + L-Dopachrome <-> CO(2) + 5,6-dihydroxyindole  (intracellular)
   KEGG R03674

17. L-Tyrosine,L-dopa:oxygen oxidoreductase, EC 1.10.3.1, 1.14.18.1
   L-dopa zwitterion + dioxygen + L-tyrosine zwitterion <-> L-dopaquinone zwitterion + H2O + L-dopa zwitterion  (intracellular)
   Genes: CV_RS16080
   KEGG R02078

18. 1,2-Benzenediol:oxygen oxidoreductase, EC 1.10.3.1, 1.14.18.1
   dioxygen + 2 L-tyrosine zwitterion <-> 2 L-dopa zwitterion  (intracellular)
   Genes: CV_RS16080 or MetaCyc_GHUD_3343_MONOMER
   KEGG R00031, R00731

19. L-Tyrosine,tetrahydrobiopterin:oxygen oxidoreductase (3-hydroxylating), EC 1.14.16.2
   5,6,7,8-tetrahydrobiopterin + dioxygen + L-tyrosine zwitterion <-> H2O + D-erythro-7,8-dihydrobiopterin + L-dopa zwitterion  (intracellular)
   Genes: CV_RS16080
   KEGG R01815

20. 3,4-dihydroxy-L-phenylalanine:oxygen oxidoreductase, EC 1.10.3.-, 1.10.3.1, 1.14.18.1
   2 L-dopa zwitterion + dioxygen <-> 2 L-dopaquinone zwitterion + 2 H2O  (intracellular)
   Genes: MetaCyc_GHUD_3343_MONOMER
   KEGG R00045

21. R03672
   L-Dopachrome + L-dopa zwitterion <-> L-dopaquinone zwitterion + leucodopachrome  (intracellular)
   KEGG R03672

22. R02962
   H(+) + leucodopachrome <-> L-dopaquinone zwitterion  (intracellular)
   KEGG R02962

23. R04777, EC 2.3.1.-
   H(+) + CoA + p-Hydroxyphenylacetylglycine <-> glycine + 4-Hydroxyphenylacetyl-CoA  (intracellular)
   Genes: CV_RS06240 or CV_RS06245 or CV_RS08530 or CV_RS11390 or CV_RS14280 or CV_RS17220
   KEGG R04777

24. 5-Carboxymethyl-2-hydroxymuconate delta2,delta4-2-oxo,delta3-isomerase, EC 5.3.3.10
   (3E)-5-oxopent-3-ene-1,2,5-tricarboxylate <-> 5-Carboxy-2-oxohept-3-enedioate  (intracellular)
   Genes: CV_RS04345
   KEGG R04379

25. R03943, EC 2.1.1.-
   H(+) + S-adenosyl-L-homocysteine + Hordenine <-> S-adenosyl-L-methionine + N-methyltyraminium  (intracellular)
   Genes: CV_RS00475 or CV_RS00775 or CV_RS00890 or CV_RS16750 or rsmD
   KEGG R03943

Genes: hppD, MetaCyc_GHUD_984_MONOMER, gabD, MetaCyc_GHUD_4023_MONOMER, CV_RS03605, CV_RS03960, adhE, yiaY, MetaCyc_GHUD_752_MONOMER, MetaCyc_GHUD_820_MONOMER, MetaCyc_GHUD_1166_MONOMER, MetaCyc_GHUD_2106_MONOMER, MetaCyc_GHUD_2787_MONOMER, maiA, MetaCyc_GHUD_987_MONOMER, CV_RS04720, MetaCyc_GHUD_985_MONOMER, CV_RS06240, CV_RS06245, CV_RS08530, CV_RS11390, CV_RS14280, CV_RS17220, CV_RS16080, MetaCyc_GHUD_3343_MONOMER, CV_RS04345, CV_RS00160, hisC, CV_RS01565, CV_RS11645, CV_RS00475, CV_RS00775, CV_RS00890, CV_RS16750, rsmD, CV_RS04725, MetaCyc_GHUD_986_MONOMER, MetaCyc_GHUD_393_MONOMER, MetaCyc_GHUD_1253_MONOMER, MetaCyc_GHUD_1722_MONOMER, MetaCyc_GHUD_2074_MONOMER, MetaCyc_GHUD_2547_MONOMER

Subsystem: Tyrosine metabolism